KBase model GCF_001593245.1: Lysine degradation
Organism: Aeromonas veronii
3 reactions and 3 genes.
The model file names no subsystems; reactions are grouped by the subsystem or pathway that their identifiers have in BiGG, VMH, KEGG or MetaCyc, so a group may be only a fragment of its pathway.

1. L-lysine carboxy-lyase (cadaverine-forming) (rxn00322_c0), EC 4.1.1.18
   L-Lysine + H+ -> CO2 + Cadaverine  (cytosol)
   Genes: AMS64_RS17770

2. 6-Amino-2-oxohexanoate cyclation (rxn02916_c0)
   2-Oxo-6-aminocaproate -> H2O + H+ + delta1-Piperideine-2-carboxylate  (cytosol)

3. Butanoyl-CoA:(acceptor) 2,3-oxidoreductase (rxn00868_c0), EC 1.3.1.44, 1.3.8.1
   NADH + H+ + Crotonyl-CoA -> NAD + Butyryl-CoA  (cytosol)
   Genes: AMS64_RS13695 and AMS64_RS13570